One subsystem of AGORA2 Streptococcus agalactiae GB00083, a genome-scale metabolic model of Streptococcus agalactiae GB00083, version 2.01: 471 reactions and 134 genes (part 1 of 3).

1. Transport of D-Glucuronate (in),1-hydroxy S-ibuprofen-glucuronide
   1-hydroxy S-ibuprofen-glucuronide [extracellular space] => 1-hydroxy S-ibuprofen-glucuronide [cytosol]
   Genes: 1154898.3.2015_58.peg

2. beta-glucuronidase reaction product export,1-hydroxy S-ibuprofen
   1-hydroxy S-ibuprofen [cytosol] => 1-hydroxy S-ibuprofen [extracellular space]

3. transport of D-Glucuronate 1-OH-midazolam-glucuronide
   1-OH-midazolam-glucuronide [extracellular space] => 1-OH-midazolam-glucuronide [cytosol]
   Genes: 1154898.3.2015_58.peg

4. beta-glucuronidase reaction product export 1-OH-midazolam
   1-OH-midazolam [cytosol] => 1-OH-midazolam [extracellular space]

5. transport of D-Glucuronate 2-hydroxy-atorvastatin-acyl-glucuronide
   2-hydroxy-atorvastatin-acyl-glucuronide [extracellular space] => 2-hydroxy-atorvastatin-acyl-glucuronide [cytosol]
   Genes: 1154898.3.2015_58.peg

6. beta-glucuronidase reaction product export 2-hydroxy-atorvastatin-acid / ortho-hydroxy-atorvastatin acid
   2-hydroxy-atorvastatin-acid / ortho-hydroxy-atorvastatin acid [cytosol] => 2-hydroxy-atorvastatin-acid / ortho-hydroxy-atorvastatin acid [extracellular space]

7. transport of D-Glucuronate 2-hydroxy-atorvastatin-lactone-glucuronide
   2-hydroxy-atorvastatin-lactone-glucuronide [extracellular space] => 2-hydroxy-atorvastatin-lactone-glucuronide [cytosol]
   Genes: 1154898.3.2015_58.peg

8. beta-glucuronidase reaction product export 2-hydroxy-atorvastatin-lactone / ortho-hydroxy-atorvastatin lactone
   2-hydroxy-atorvastatin-lactone / ortho-hydroxy-atorvastatin lactone [cytosol] => 2-hydroxy-atorvastatin-lactone / ortho-hydroxy-atorvastatin lactone [extracellular space]

9. Transport of D-Glucuronate (in),2-hydroxy S-ibuprofen-glucuronide
   2-hydroxy S-ibuprofen-glucuronide [extracellular space] => 2-hydroxy S-ibuprofen-glucuronide [cytosol]
   Genes: 1154898.3.2015_58.peg

10. beta-glucuronidase reaction product export,2-hydroxy-S-ibuprofen
   2-hydroxy-S-ibuprofen [cytosol] => 2-hydroxy-S-ibuprofen [extracellular space]

11. transport of D-Glucuronate 2-Hydroxy Carbamazepine Glucuronide
   2-Hydroxy Carbamazepine Glucuronide [extracellular space] => 2-Hydroxy Carbamazepine Glucuronide [cytosol]
   Genes: 1154898.3.2015_58.peg

12. beta-glucuronidase reaction product export 2-Hydroxycarbamazepine
   2-Hydroxycarbamazepine [cytosol] => 2-Hydroxycarbamazepine [extracellular space]

13. transport of D-Glucuronate 2-Hydroxymetronidazole Glucuronide
   2-Hydroxymetronidazole Glucuronide [extracellular space] => 2-Hydroxymetronidazole Glucuronide [cytosol]
   Genes: 1154898.3.2015_58.peg

14. beta-glucuronidase reaction product export 2-Hydroxymetronidazole
   2-Hydroxymetronidazole [cytosol] => 2-Hydroxymetronidazole [extracellular space]

15. Transport of D-Glucuronate (in),3-hydroxy S-ibuprofen-glucuronide
   3-hydroxy S-ibuprofen-glucuronide [extracellular space] => 3-hydroxy S-ibuprofen-glucuronide [cytosol]
   Genes: 1154898.3.2015_58.peg

16. beta-glucuronidase reaction product export,3-hydroxy S-ibuprofen
   3-hydroxy S-ibuprofen [cytosol] => 3-hydroxy S-ibuprofen [extracellular space]

17. beta-glucuronidase reaction product export 3-methoxy-acetaminophen
   3-methoxy-acetaminophen [cytosol] => 3-methoxy-acetaminophen [extracellular space]

18. transport of D-Glucuronate 3-Hydroxy Carbamazepine Glucuronide
   3-Hydroxy Carbamazepine Glucuronide [extracellular space] => 3-Hydroxy Carbamazepine Glucuronide [cytosol]
   Genes: 1154898.3.2015_58.peg

19. beta-glucuronidase reaction product export 3-Hydroxycarbamazepine
   3-Hydroxycarbamazepine [cytosol] => 3-Hydroxycarbamazepine [extracellular space]

20. transport of D-Glucuronate 3-Hydroxydesloratadine Glucuronide
   3-Hydroxydesloratadine Glucuronide [extracellular space] => 3-Hydroxydesloratadine Glucuronide [cytosol]
   Genes: 1154898.3.2015_58.peg

21. beta-glucuronidase reaction product export 3-Hydroxydesloratadine
   3-Hydroxydesloratadine [cytosol] => 3-Hydroxydesloratadine [extracellular space]

22. transport of D-Glucuronate 3-Hydroxy N-Desethylamiodarone Glucuronide (3-Hydroxy_MDEA_Glc) (M15)
   3-Hydroxy N-Desethylamiodarone Glucuronide (3-Hydroxy_MDEA_Glc) (M15) [extracellular space] => 3-Hydroxy N-Desethylamiodarone Glucuronide (3-Hydroxy_MDEA_Glc) (M15) [cytosol]
   Genes: 1154898.3.2015_58.peg

23. beta-glucuronidase reaction product export 3-Hydroxy N-Desethylamiodarone (3-Hydroxy_MDEA) (M8)
   3-Hydroxy N-Desethylamiodarone (3-Hydroxy_MDEA) (M8) [cytosol] => 3-Hydroxy N-Desethylamiodarone (3-Hydroxy_MDEA) (M8) [extracellular space]

24. transport of D-Glucuronate 3-Hydroxymorphinan O-Glucuronide
   3-Hydroxymorphinan O-Glucuronide [extracellular space] => 3-Hydroxymorphinan O-Glucuronide [cytosol]
   Genes: 1154898.3.2015_58.peg

25. beta-glucuronidase reaction product export 3-Hydroxymorphinan
   3-Hydroxymorphinan [cytosol] => 3-Hydroxymorphinan [extracellular space]

26. transport of D-Glucuronate 4-Dehydroxytempol 1-O-Glucuronide
   4-Dehydroxytempol 1-O-Glucuronide [extracellular space] => 4-Dehydroxytempol 1-O-Glucuronide [cytosol]
   Genes: 1154898.3.2015_58.peg

27. beta-glucuronidase reaction product export 4-Dehydroxytempol
   4-Dehydroxytempol [cytosol] => 4-Dehydroxytempol [extracellular space]

28. transport of D-Glucuronate 4-OH-midazolam-glucuronide
   4-OH-midazolam-glucuronide [extracellular space] => 4-OH-midazolam-glucuronide [cytosol]
   Genes: 1154898.3.2015_58.peg

29. beta-glucuronidase reaction product export 4-OH-midazolam
   4-OH-midazolam [cytosol] => 4-OH-midazolam [extracellular space]

30. transport of D-Glucuronate 4-Hydroxydiclofenac Glucuronide
   4-Hydroxydiclofenac Glucuronide [extracellular space] => 4-Hydroxydiclofenac Glucuronide [cytosol]
   Genes: 1154898.3.2015_58.peg

31. beta-glucuronidase reaction product export 4-Hydroxydiclofenac
   4-Hydroxydiclofenac [cytosol] => 4-Hydroxydiclofenac [extracellular space]

32. transport of D-Glucuronate 4-Hydroxybenzyl Ketoprofen Glucuronide
   4-Hydroxybenzyl Ketoprofen Glucuronide [extracellular space] => 4-Hydroxybenzyl Ketoprofen Glucuronide [cytosol]
   Genes: 1154898.3.2015_58.peg

33. beta-glucuronidase reaction product export 4-Hydroxybenzyl Ketoprofen
   4-Hydroxybenzyl Ketoprofen [cytosol] => 4-Hydroxybenzyl Ketoprofen [extracellular space]

34. transport of D-Glucuronate 4-Hydroxy Levamisole Glucuronide
   4-Hydroxy Levamisole Glucuronide [extracellular space] => 4-Hydroxy Levamisole Glucuronide [cytosol]
   Genes: 1154898.3.2015_58.peg

35. beta-glucuronidase reaction product export 4-Hydroxy Levamisole (M1)
   4-Hydroxy Levamisole (M1) [cytosol] => 4-Hydroxy Levamisole (M1) [extracellular space]

36. transport of D-Glucuronate 4-Hydroxymethamphetamine Glucuronide
   4-Hydroxymethamphetamine Glucuronide [extracellular space] => 4-Hydroxymethamphetamine Glucuronide [cytosol]
   Genes: 1154898.3.2015_58.peg

37. beta-glucuronidase reaction product export 4-Hydroxymethamphetamine
   4-Hydroxymethamphetamine [cytosol] => 4-Hydroxymethamphetamine [extracellular space]

38. transport of D-Glucuronate 4-Hydroxypropranolol Glucuronide
   4-Hydroxypropranolol Glucuronide [extracellular space] => 4-Hydroxypropranolol Glucuronide [cytosol]
   Genes: 1154898.3.2015_58.peg

39. beta-glucuronidase reaction product export 4-Hydroxypropanolol
   4-Hydroxypropanolol [cytosol] => 4-Hydroxypropanolol [extracellular space]

40. transport of D-Glucuronate 4-Hydroxy Triazolam Glucuronide
   4-Hydroxy Triazolam Glucuronide [extracellular space] => 4-Hydroxy Triazolam Glucuronide [cytosol]
   Genes: 1154898.3.2015_58.peg

41. beta-glucuronidase reaction product export 4-Hydroxytriazolam
   4-Hydroxytriazolam [cytosol] => 4-Hydroxytriazolam [extracellular space]

42. transport of D-Glucuronate 4-Hydroxyvoriconazole Glucuronide
   4-Hydroxyvoriconazole Glucuronide [extracellular space] => 4-Hydroxyvoriconazole Glucuronide [cytosol]
   Genes: 1154898.3.2015_58.peg

43. beta-glucuronidase reaction product export 4-Hydroxyvoriconazole
   4-Hydroxyvoriconazole [cytosol] => 4-Hydroxyvoriconazole [extracellular space]

44. transport of D-Glucuronate 5-hydroxy-fluvastatin-glucuronide
   5-hydroxy-fluvastatin-glucuronide [extracellular space] => 5-hydroxy-fluvastatin-glucuronide [cytosol]
   Genes: 1154898.3.2015_58.peg

45. beta-glucuronidase reaction product export 5-hydroxy-fluvastatin
   5-hydroxy-fluvastatin [cytosol] => 5-hydroxy-fluvastatin [extracellular space]

46. transport of D-Glucuronate 5-Hydroxy-Sulfapyridine-O-Glucuronide
   5-Hydroxy-Sulfapyridine-O-Glucuronide [extracellular space] => 5-Hydroxy-Sulfapyridine-O-Glucuronide [cytosol]
   Genes: 1154898.3.2015_58.peg

47. beta-glucuronidase reaction product export 5-Hydroxy-Sulfapyridine
   5-Hydroxy-Sulfapyridine [cytosol] => 5-Hydroxy-Sulfapyridine [extracellular space]

48. transport of D-Glucuronate 6-beta-OH-gliclazide-glucuronide
   6-beta-OH-gliclazide-glucuronide [extracellular space] => 6-beta-OH-gliclazide-glucuronide [cytosol]
   Genes: 1154898.3.2015_58.peg

49. beta-glucuronidase reaction product export 6-beta-OH-gliclazide
   6-beta-OH-gliclazide [cytosol] => 6-beta-OH-gliclazide [extracellular space]

50. transport of D-Glucuronate 6-hydroxy-fluvastatin-glucuronide
   6-hydroxy-fluvastatin-glucuronide [extracellular space] => 6-hydroxy-fluvastatin-glucuronide [cytosol]
   Genes: 1154898.3.2015_58.peg

51. beta-glucuronidase reaction product export 6-hydroxy-fluvastatin
   6-hydroxy-fluvastatin [cytosol] => 6-hydroxy-fluvastatin [extracellular space]

52. Transport of D-Glucuronate (in),7-beta-OH-gliclazide-glucuronide
   7-beta-OH-gliclazide-glucuronide [extracellular space] => 7-beta-OH-gliclazide-glucuronide [cytosol]
   Genes: 1154898.3.2015_58.peg

53. beta-glucuronidase reaction product export,7-beta-OH-gliclazide
   7-beta-OH-gliclazide [cytosol] => 7-beta-OH-gliclazide [extracellular space]

54. transport of D-Glucuronate 7-hydroxy-Efavirenz Glucuronide
   7-hydroxy-Efavirenz Glucuronide [extracellular space] => 7-hydroxy-Efavirenz Glucuronide [cytosol]
   Genes: 1154898.3.2015_58.peg

55. beta-glucuronidase reaction product export 7-hydroxy-Efavirenz
   7-hydroxy-Efavirenz [cytosol] => 7-hydroxy-Efavirenz [extracellular space]

56. transport of D-Glucuronate 8 14-Dihydroxyefavirenz Glucuronide
   8,14-Dihydroxyefavirenz Glucuronide [extracellular space] => 8,14-Dihydroxyefavirenz Glucuronide [cytosol]
   Genes: 1154898.3.2015_58.peg

57. beta-glucuronidase reaction product export 8 14-Dihydroxyefavirenz
   8,14-Dihydroxyefavirenz [cytosol] => 8,14-Dihydroxyefavirenz [extracellular space]

58. transport of D-Glucuronate 8-hydroxy-Efavirenz Glucuronide
   8-hydroxy-Efavirenz Glucuronide [extracellular space] => 8-hydroxy-Efavirenz Glucuronide [cytosol]
   Genes: 1154898.3.2015_58.peg

59. beta-glucuronidase reaction product export 8-hydroxy-Efavirenz
   8-hydroxy-Efavirenz [cytosol] => 8-hydroxy-Efavirenz [extracellular space]

60. Acetaldehyde Reversible Transport
   Acetaldehyde [extracellular space] <=> Acetaldehyde [cytosol]

61. N-acetylglucosamine transport via proton symport irreversible
   N-acetyl-D-glucosamine [extracellular space] + H+ [extracellular space] => N-acetyl-D-glucosamine [cytosol] + H+ [cytosol]

62. N-Acetyl-D-glucosamine transport via PEP:Pyr PTS, EC 2.7.1.69
   N-acetyl-D-glucosamine [extracellular space] + Phosphoenolpyruvate [cytosol] => N-acetyl-D-glucosamine 6-phosphate(2-) [cytosol] + Pyruvate [cytosol]
   Genes: SAG0307_RS111845 and unknown genes

63. transport of D-Glucuronate Acetaminophen glucuronide
   Acetaminophen glucuronide [extracellular space] => Acetaminophen glucuronide [cytosol]
   Genes: 1154898.3.2015_58.peg

64. transport of D-Glucuronate Acetaminophen Glucuronide
   Acetaminophen Glucuronide [extracellular space] => Acetaminophen Glucuronide [cytosol]
   Genes: 1154898.3.2015_58.peg

65. beta-glucuronidase reaction product export Acetaminophen
   acetaminophen/ paracetamol [cytosol] => acetaminophen/ paracetamol [extracellular space]

66. N-acetylneuraminic acid uptake via ABC transporter
   N-acetylneuraminate [extracellular space] + ATP [cytosol] + H2O [cytosol] => N-acetylneuraminate [cytosol] + ADP [cytosol] + H+ [cytosol] + phosphate [cytosol]

67. R acetoin diffusion
   (R)-Acetoin [extracellular space] <=> (R)-Acetoin [cytosol]

68. transport of D-Glucuronate Acetyl 4-Aminobenzoylglycine Glucuronide
   Acetyl 4-Aminobenzoylglycine Glucuronide [extracellular space] => Acetyl 4-Aminobenzoylglycine Glucuronide [cytosol]
   Genes: 1154898.3.2015_58.peg

69. beta-glucuronidase reaction product export Acetyl 4-Aminobenzoylglycine
   Acetyl 4-Aminobenzoylglycine [cytosol] => Acetyl 4-Aminobenzoylglycine [extracellular space]

70. acetate transporter
   Acetate [extracellular space] <=> Acetate [cytosol]

71. Adenosylcobalamin transport via ABC system
   Adenosylcobalamin [extracellular space] + ATP [cytosol] + H2O [cytosol] => Adenosylcobalamin [cytosol] + ADP [cytosol] + H+ [cytosol] + phosphate [cytosol]
   Genes: 1154898.3.1954_58.peg

72. L-alanyl-L-aspartate transport via ABC system
   L-alanyl-L-aspartate [extracellular space] + ATP [cytosol] + H2O [cytosol] => ADP [cytosol] + L-alanyl-L-aspartate [cytosol] + H+ [cytosol] + phosphate [cytosol]
   Genes: SAG0307_RS114155 or (SAG0307_RS116445 or SAG0307_RS114145) or (SAG0307_RS116450 or SAG0307_RS114150) or (SAG0307_RS112455 or SAG0307_RS114135)

73. L-alanyl-L-glutamine transport via ABC system
   L-alanyl-L-glutamine [extracellular space] + ATP [cytosol] + H2O [cytosol] => ADP [cytosol] + L-alanyl-L-glutamine [cytosol] + H+ [cytosol] + phosphate [cytosol]
   Genes: SAG0307_RS114155 or (SAG0307_RS116445 or SAG0307_RS114145) or (SAG0307_RS114150 or SAG0307_RS116450) or (SAG0307_RS114135 or SAG0307_RS112455)

74. L-alanyl-L-glutamate transport via ABC system
   L-alanyl-L-glutamate [extracellular space] + ATP [cytosol] + H2O [cytosol] => ADP [cytosol] + L-alanyl-L-glutamate [cytosol] + H+ [cytosol] + phosphate [cytosol]
   Genes: SAG0307_RS114155 or (SAG0307_RS114145 or SAG0307_RS116445) or (SAG0307_RS116450 or SAG0307_RS114150) or (SAG0307_RS114135 or SAG0307_RS112455)

75. L-alanylglycine transport via ABC system
   L-alanylglycine [extracellular space] + ATP [cytosol] + H2O [cytosol] => ADP [cytosol] + L-alanylglycine [cytosol] + H+ [cytosol] + phosphate [cytosol]
   Genes: SAG0307_RS114155 or (SAG0307_RS116445 or SAG0307_RS114145) or (SAG0307_RS116450 or SAG0307_RS114150) or (SAG0307_RS112455 or SAG0307_RS114135)

76. L-alanyl-L-histidine transport via ABC system
   L-alanyl-L-histidine [extracellular space] + ATP [cytosol] + H2O [cytosol] => ADP [cytosol] + L-alanyl-L-histidine [cytosol] + H+ [cytosol] + phosphate [cytosol]
   Genes: SAG0307_RS114155 or (SAG0307_RS116445 or SAG0307_RS114145) or (SAG0307_RS114150 or SAG0307_RS116450) or (SAG0307_RS112455 or SAG0307_RS114135)

77. L-alanyl-L-leucine transport via ABC system
   L-alanyl-L-leucine [extracellular space] + ATP [cytosol] + H2O [cytosol] => ADP [cytosol] + L-alanyl-L-leucine [cytosol] + H+ [cytosol] + phosphate [cytosol]
   Genes: SAG0307_RS114155 or (SAG0307_RS116445 or SAG0307_RS114145) or (SAG0307_RS116450 or SAG0307_RS114150) or (SAG0307_RS114135 or SAG0307_RS112455)

78. L-alanyl-L-threonine transport via ABC system
   L-alanyl-L-threonine [extracellular space] + ATP [cytosol] + H2O [cytosol] => ADP [cytosol] + L-alanyl-L-threonine [cytosol] + H+ [cytosol] + phosphate [cytosol]
   Genes: SAG0307_RS114155 or (SAG0307_RS114145 or SAG0307_RS116445) or (SAG0307_RS116450 or SAG0307_RS114150) or (SAG0307_RS112455 or SAG0307_RS114135)

79. L-Alanine Reversible Transport via Proton Symport
   L-alanine [extracellular space] + H+ [extracellular space] <=> L-alanine [cytosol] + H+ [cytosol]

80. transport of D-Glucuronate 4-Hydroxyalprazolam Glucuronide
   4-Hydroxyalprazolam Glucuronide [extracellular space] => 4-Hydroxyalprazolam Glucuronide [cytosol]
   Genes: 1154898.3.2015_58.peg

81. beta-glucuronidase reaction product export 4-Hydroxyalprazolam
   4-Hydroxyalprazolam [cytosol] => 4-Hydroxyalprazolam [extracellular space]

82. transport of D-Glucuronate Alpha-Hydroxyalprazolam Glucuronide
   Alpha-Hydroxyalprazolam Glucuronide [extracellular space] => Alpha-Hydroxyalprazolam Glucuronide [cytosol]
   Genes: 1154898.3.2015_58.peg

83. beta-glucuronidase reaction product export Alpha-Hydroxyalprazolam
   Alpha-Hydroxyalprazolam [cytosol] => Alpha-Hydroxyalprazolam [extracellular space]

84. transport of D-Glucuronate Desmethylalfentanil Glucuronide (AM14 Glucuronide)
   Desmethylalfentanil Glucuronide (AM14 Glucuronide) [extracellular space] => Desmethylalfentanil Glucuronide (AM14 Glucuronide) [cytosol]
   Genes: 1154898.3.2015_58.peg

85. beta-glucuronidase reaction product export Desmethylalfentanil (AM14)
   Desmethylalfentanil (AM14) [cytosol] => Desmethylalfentanil (AM14) [extracellular space]

86. beta-glucuronidase reaction product export AM1c (cyclosporine)
   AM1c (cyclosporine) [cytosol] => AM1c (cyclosporine) [extracellular space]

87. transport of D-Glucuronate AM1c-glucuronide (cyclosporine)
   AM1c-glucuronide (cyclosporine) [extracellular space] => AM1c-glucuronide (cyclosporine) [cytosol]
   Genes: 1154898.3.2015_58.peg

88. transport of D-Glucuronate N-(4-Hydroxyphenyl)Propanamide Glucuronide (AM5 Glucuronide)
   N-(4-Hydroxyphenyl)Propanamide Glucuronide (AM5 Glucuronide) [extracellular space] => N-(4-Hydroxyphenyl)Propanamide Glucuronide (AM5 Glucuronide) [cytosol]
   Genes: 1154898.3.2015_58.peg

89. beta-glucuronidase reaction product export N-(4-Hydroxyphenyl)Propanamide (AM5)
   N-(4-Hydroxyphenyl)Propanamide (AM5) [cytosol] => N-(4-Hydroxyphenyl)Propanamide (AM5) [extracellular space]

90. transport of D-Glucuronate Desmethylnoralfentanil Glucuronide (AM6 Glucuronide)
   Desmethylnoralfentanil Glucuronide (AM6 Glucuronide) [extracellular space] => Desmethylnoralfentanil Glucuronide (AM6 Glucuronide) [cytosol]
   Genes: 1154898.3.2015_58.peg

91. beta-glucuronidase reaction product export Desmethylnoralfentanil (AM6)
   Desmethylnoralfentanil (AM6) [cytosol] => Desmethylnoralfentanil (AM6) [extracellular space]

92. transport of D-Glucuronate Carboxylamiodarone Glucuronide (M19)
   Carboxylamiodarone Glucuronide (M19) [extracellular space] => Carboxylamiodarone Glucuronide (M19) [cytosol]
   Genes: 1154898.3.2015_58.peg

93. beta-glucuronidase reaction product export Carboxylamiodarone (M12)
   Carboxylamiodarone (M12) [cytosol] => Carboxylamiodarone (M12) [extracellular space]

94. transport of D-Glucuronate Amiodarone Glucuronide (M16)
   Amiodarone Glucuronide (M16) [extracellular space] => Amiodarone Glucuronide (M16) [cytosol]
   Genes: 1154898.3.2015_58.peg

95. beta-glucuronidase reaction product export Amiodarone
   Amiodarone [cytosol] => Amiodarone [extracellular space]

96. transport of D-Glucuronate Amantadine M6 Glucuronide
   Amantadine M6 Glucuronide [extracellular space] => Amantadine M6 Glucuronide [cytosol]
   Genes: 1154898.3.2015_58.peg

97. beta-glucuronidase reaction product export Oxidation Product Of M3 M6
   Oxidation Product Of M3 M6 [cytosol] => Oxidation Product Of M3 M6 [extracellular space]

98. transport of D-Glucuronate 4-Aminobenzoylglycine Glucuronide
   4-Aminobenzoylglycine Glucuronide [extracellular space] => 4-Aminobenzoylglycine Glucuronide [cytosol]
   Genes: 1154898.3.2015_58.peg

99. beta-glucuronidase reaction product export 4-Aminobenzoylglycine
   4-Aminobenzoylglycine [cytosol] => 4-Aminobenzoylglycine [extracellular space]

100. arbutin transport via PEP:Pyr PTS
   Arbutin [extracellular space] + Phosphoenolpyruvate [cytosol] => Arbutin 6-phosphate [cytosol] + Pyruvate [cytosol]
   Genes: (SAG0307_RS111690 or SAG0307_RS115160) and unknown gene and (SAG0307_RS115160 or SAG0307_RS111690) and (SAG0307_RS115160 or SAG0307_RS111690) and SAG0307_RS111845

101. L-arabinose transport via ABC system, EC 3.6.3.17
   L-arabinose [extracellular space] + ATP [cytosol] + H2O [cytosol] => ADP [cytosol] + L-arabinose [cytosol] + H+ [cytosol] + phosphate [cytosol]
   Genes: unknown genes and SAG0307_RS117920) or SAG0307_RS118740

102. L-arginine transport via ABC system, EC 3.6.3.21
   L-arginine [extracellular space] + ATP [cytosol] + H2O [cytosol] => ADP [cytosol] + L-arginine [cytosol] + H+ [cytosol] + phosphate [cytosol]
   Genes: 1154898.3.1448_30.peg

103. Y+Lat2 Utilized Transport
   L-arginine [extracellular space] + Ornithine [cytosol] <=> L-arginine [cytosol] + Ornithine [extracellular space]
   Genes: 1154898.3.830.peg or 1154898.3.889.peg

104. L arginine transport in via proton symport
   L-arginine [extracellular space] + H+ [extracellular space] => L-arginine [cytosol] + H+ [cytosol]

105. arsenobetaine transport in via ABC system
   Arsenobetaine [extracellular space] + ATP [cytosol] + H2O [cytosol] => ADP [cytosol] + Arsenobetaine [cytosol] + H+ [cytosol] + phosphate [cytosol]
   Genes: SAG0307_RS118320 and SAG0307_RS118325 and SAG0307_RS118320

106. arsenobetaine transport in via proton symport
   Arsenobetaine [extracellular space] + H+ [extracellular space] <=> Arsenobetaine [cytosol] + H+ [cytosol]
   Genes: SAG0307_RS113125 or SAG0307_RS113120

107. L-asparagine reversible transport via proton symport
   L-asparagine [extracellular space] + H+ [extracellular space] <=> L-asparagine [cytosol] + H+ [cytosol]

108. L-aspartate reversible transport via proton symport
   L-aspartate [extracellular space] + H+ [extracellular space] <=> L-aspartate [cytosol] + H+ [cytosol]

109. beta-glucuronidase reaction product export atorvastatin-acid
   atorvastatin-acid [cytosol] => atorvastatin-acid [extracellular space]

110. transport of D-Glucuronate atorvastatin-acyl-glucuronide / G2
   atorvastatin-acyl-glucuronide / G2 [extracellular space] => atorvastatin-acyl-glucuronide / G2 [cytosol]
   Genes: 1154898.3.2015_58.peg

111. transport of D-Glucuronate atorvastatin-ether-glucuronide -G1
   atorvastatin-ether-glucuronide -G1 [extracellular space] => atorvastatin-ether-glucuronide -G1 [cytosol]
   Genes: 1154898.3.2015_58.peg

112. transport of D-Glucuronate atorvastatin-lactone-ether-glucuronide / G3
   atorvastatin-lactone-ether-glucuronide / G3 [extracellular space] => atorvastatin-lactone-ether-glucuronide / G3 [cytosol]
   Genes: 1154898.3.2015_58.peg

113. beta-glucuronidase reaction product export atorvastatin-lactone
   atorvastatin-lactone [cytosol] => atorvastatin-lactone [extracellular space]

114. transport of D-Glucuronate Bis-(P-Hydroxy-Phenyl)-Pyridyl-2-Methane Glucuronide
   Bis-(P-Hydroxy-Phenyl)-Pyridyl-2-Methane Glucuronide [extracellular space] => Bis-(P-Hydroxy-Phenyl)-Pyridyl-2-Methane Glucuronide [cytosol]
   Genes: 1154898.3.2015_58.peg

115. beta-glucuronidase reaction product export (Bis-(P-Hydroxyphenyl)-Pyridyl-2-Methane
   (Bis-(P-Hydroxyphenyl)-Pyridyl-2-Methane [cytosol] => (Bis-(P-Hydroxyphenyl)-Pyridyl-2-Methane [extracellular space]

116. beta-glucuronidase reaction product export BILR 355
   BILR 355 [cytosol] => BILR 355 [extracellular space]

117. transport of D-Glucuronate BILR M10
   BILR M10 [extracellular space] => BILR M10 [cytosol]
   Genes: 1154898.3.2015_58.peg

118. transport of D-Glucuronate BILR M12
   BILR M12 [extracellular space] => BILR M12 [cytosol]
   Genes: 1154898.3.2015_58.peg

119. beta-glucuronidase reaction product export BILR M14
   BILR M14 [cytosol] => BILR M14 [extracellular space]

120. transport of D-Glucuronate BILR M15
   BILR M15 [extracellular space] => BILR M15 [cytosol]
   Genes: 1154898.3.2015_58.peg

121. transport of D-Glucuronate BILR M16
   BILR M16 [extracellular space] => BILR M16 [cytosol]
   Genes: 1154898.3.2015_58.peg

122. beta-glucuronidase reaction product export BILR M7
   BILR M7 [cytosol] => BILR M7 [extracellular space]

123. transport of D-Glucuronate Bosentan Glucuronide
   Bosentan Glucuronide [extracellular space] => Bosentan Glucuronide [cytosol]
   Genes: 1154898.3.2015_58.peg

124. beta-glucuronidase reaction product export Bosentan
   Bosentan [cytosol] => Bosentan [extracellular space]

125. transport of D-Glucuronate Benzoic acid glucuronide
   Benzoic Acid Glucuronide [extracellular space] => Benzoic Acid Glucuronide [cytosol]
   Genes: 1154898.3.2015_58.peg

126. beta-glucuronidase reaction product export Benzoate
   benzoate [cytosol] => benzoate [extracellular space]

127. Transport of D-Glucuronate (in),S-carboxy ibuprofen glucuronide
   S-carboxy ibuprofen glucuronide [extracellular space] => S-carboxy ibuprofen glucuronide [cytosol]
   Genes: 1154898.3.2015_58.peg

128. beta-glucuronidase reaction product export,S-carboxy ibuprofen
   S-carboxy ibuprofen [cytosol] => S-carboxy ibuprofen [extracellular space]

129. Calcium transport via proton antiport, irreversible
   calcium(2+) [extracellular space] + H+ [cytosol] => calcium(2+) [cytosol] + H+ [extracellular space]

130. transport of D-Glucuronate Carbamazepine Glucuronide
   Carbamazepine Glucuronide [extracellular space] => Carbamazepine Glucuronide [cytosol]
   Genes: 1154898.3.2015_58.peg

131. beta-glucuronidase reaction product export Carbamazepine
   Carbamazepine [cytosol] => Carbamazepine [extracellular space]

132. transport of D-Glucuronate CD6168 Glucuronide
   CD6168 Glucuronide [extracellular space] => CD6168 Glucuronide [cytosol]
   Genes: 1154898.3.2015_58.peg

133. beta-glucuronidase reaction product export CD6168
   CD6168 [cytosol] => CD6168 [extracellular space]

134. cellobiose transport via PEPPyr PTS
   cellobiose [extracellular space] + Phosphoenolpyruvate [cytosol] => 6-Phospho-beta-D-glucosyl-(1,4)-D-glucose [cytosol] + Pyruvate [cytosol]
   Genes: (SAG0307_RS115390 and SAG0307_RS115380) or SAG0307_RS115385

135. L-cysteinylglycine transport via ABC system
   ATP [cytosol] + L-cysteinylglycine [extracellular space] + H2O [cytosol] => ADP [cytosol] + L-cysteinylglycine [cytosol] + H+ [cytosol] + phosphate [cytosol]
   Genes: SAG0307_RS114155 or (SAG0307_RS116445 or SAG0307_RS114145) or (SAG0307_RS116450 or SAG0307_RS114150) or (SAG0307_RS112455 or SAG0307_RS114135)

136. transport of D-Glucuronate Chloramphenicol 3-Glucuronide
   Chloramphenicol 3-Glucuronide [extracellular space] => Chloramphenicol 3-Glucuronide [cytosol]
   Genes: 1154898.3.2015_58.peg

137. choline transport via ABC system
   ATP [cytosol] + Choline [extracellular space] + H2O [cytosol] => ADP [cytosol] + Choline [cytosol] + H+ [cytosol] + phosphate [cytosol]
   Genes: SAG0307_RS120970 and SAG0307_RS120965 and SAG0307_RS120960 and SAG0307_RS120975

138. Choline ABC transport
   ATP [cytosol] + Choline sulfate [extracellular space] + H2O [cytosol] => ADP [cytosol] + Choline sulfate [cytosol] + H+ [cytosol] + phosphate [cytosol]
   Genes: SAG0307_RS120970 and SAG0307_RS120965 and SAG0307_RS120960 and SAG0307_RS120975

139. transport of D-Glucuronate Carboxycelecoxib Glucuronide
   Carboxycelecoxib Glucuronide [extracellular space] => Carboxycelecoxib Glucuronide [cytosol]
   Genes: 1154898.3.2015_58.peg

140. beta-glucuronidase reaction product export Carboxycelecoxib
   Carboxycelecoxib [cytosol] => Carboxycelecoxib [extracellular space]

141. transport of D-Glucuronate Celecoxib Glucuronide
   Celecoxib Glucuronide [extracellular space] => Celecoxib Glucuronide [cytosol]
   Genes: 1154898.3.2015_58.peg

142. beta-glucuronidase reaction product export Celecoxib
   Celecoxib [cytosol] => Celecoxib [extracellular space]

143. beta-glucuronidase reaction product export Clopidogrel Carboxylic Acid
   Clopidogrel Carboxylic Acid [cytosol] => Clopidogrel Carboxylic Acid [extracellular space]

144. transport of D-Glucuronate Clopidogrel Acyl-Beta-D-Glucuronide
   Clopidogrel Acyl-Beta-D-Glucuronide [extracellular space] => Clopidogrel Acyl-Beta-D-Glucuronide [cytosol]
   Genes: 1154898.3.2015_58.peg

145. CO2 Transporter via Diffusion
   CO2 [extracellular space] <=> CO2 [cytosol]

146. cobalt transport in/out via permease (no H+)
   Co2+ [cytosol] <=> Co2+ [extracellular space]
   Genes: SAG0307_RS115610 or SAG0307_RS112100 or SAG0307_RS117850

147. L-carnitine transport via ABC system
   ATP [cytosol] + L-Carnitine [extracellular space] + H2O [cytosol] => ADP [cytosol] + L-Carnitine [cytosol] + H+ [cytosol] + phosphate [cytosol]
   Genes: SAG0307_RS120970 and SAG0307_RS120965 and SAG0307_RS120975 and SAG0307_RS120960

148. beta-glucuronidase reaction product export cerivastatin-M1
   cerivastatin-M1 [cytosol] => cerivastatin-M1 [extracellular space]

149. beta-glucuronidase reaction product export cerivastatin-M23
   cerivastatin-M23 [cytosol] => cerivastatin-M23 [extracellular space]

150. Crotono-betaine ABC transport
   ATP [cytosol] + crotonobetaine [extracellular space] + H2O [cytosol] => ADP [cytosol] + crotonobetaine [cytosol] + H+ [cytosol] + phosphate [cytosol]
   Genes: SAG0307_RS118320 and SAG0307_RS118320 and SAG0307_RS118325

151. transport of D-Glucuronate cerivastatin-M1-glucuronide
   cerivastatin-M1-glucuronide [extracellular space] => cerivastatin-M1-glucuronide [cytosol]
   Genes: 1154898.3.2015_58.peg

152. transport of D-Glucuronate cerivastatin-M23-glucuronide
   cerivastatin-M23-glucuronide [extracellular space] => cerivastatin-M23-glucuronide [cytosol]
   Genes: 1154898.3.2015_58.peg

153. L-cysteine transport via ABC system, EC 3.6.3.21
   ATP [cytosol] + L-cysteine [extracellular space] + H2O [cytosol] => ADP [cytosol] + L-cysteine [cytosol] + H+ [cytosol] + phosphate [cytosol]
   Genes: 1154898.3.1079_19.peg or 1154898.3.1223_20.peg or 1154898.3.1224_19.peg

154. transport of D-Glucuronate Deaminated Amiodarone Glucuronide (M14)
   Deaminated Amiodarone Glucuronide (M14) [extracellular space] => Deaminated Amiodarone Glucuronide (M14) [cytosol]
   Genes: 1154898.3.2015_58.peg

155. beta-glucuronidase reaction product export Deaminated Amiodarone (M5)
   Deaminated Amiodarone (M5) [cytosol] => Deaminated Amiodarone (M5) [extracellular space]

156. diacetyl transport out via proton antiport
   Diacetyl [cytosol] + H+ [extracellular space] => Diacetyl [extracellular space] + H+ [cytosol]

157. M-diaminopimelic acid ABC transport
   meso-2,6-Diaminoheptanedioate [extracellular space] + ATP [cytosol] + H2O [cytosol] => meso-2,6-Diaminoheptanedioate [cytosol] + ADP [cytosol] + H+ [cytosol] + phosphate [cytosol]

158. transport of D-Glucuronate Diclofenac Acyl Glucuronide
   Diclofenac Acyl Glucuronide [extracellular space] => Diclofenac Acyl Glucuronide [cytosol]
   Genes: 1154898.3.2015_58.peg

159. beta-glucuronidase reaction product export Diclofenac
   Diclofenac [cytosol] => Diclofenac [extracellular space]

160. transport of D-Glucuronate Di-N-Desethylamiodarone Glucuronide Conjugate (DDEA_Glc)
   Di-N-Desethylamiodarone Glucuronide Conjugate (DDEA_Glc) [extracellular space] => Di-N-Desethylamiodarone Glucuronide Conjugate (DDEA_Glc) [cytosol]
   Genes: 1154898.3.2015_58.peg

Subsystem: Transport, extracellular